AGORA2 Bdellovibrio bacteriovorus SSB218315: Vitamin B2 metabolism
Organism: Bdellovibrio bacteriovorus SSB218315
10 reactions and 8 genes.

- D-ribulose 5-phosphate(2-) → 3,4-dihydroxy-2-butanone 4-phosphate + Formate + H+ in the cytosol. 3,4-Dihydroxy-2-butanone-4-phosphate synthase (EC 4.1.99.12), encoded by B9G79_RS04165 and B9G79_RS04165. MetaNetX MNXR26412.
- 4-(1-D-Ribitylamino)-5-aminouracil + 3,4-dihydroxy-2-butanone 4-phosphate → 6,7-Dimethyl-8-(1-D-ribityl)lumazine + 2 H2O + phosphate in the cytosol. riboflavin synthase (EC 2.5.1.9), encoded by B9G79_RS04170. MetaNetX MNXR82301.
- 2 6,7-Dimethyl-8-(1-D-ribityl)lumazine → 4-(1-D-Ribitylamino)-5-aminouracil + Riboflavin in the cytosol. riboflavin synthase (EC 2.5.1.9), encoded by B9G79_RS04160. MetaNetX MNXR84099.
- ATP + Riboflavin → ADP + FMN + H+ in the cytosol. Riboflavin Kinase (EC 2.7.1.26), encoded by B9G79_RS11305 and B9G79_RS11305. KEGG R00549; MetaNetX MNXR103429.
- ATP + FMN + H+ → FAD + Diphosphate in the cytosol. FMN Adenylyltransferase (EC 2.7.7.2), encoded by B9G79_RS11305 and B9G79_RS11305. Rhea 17240; KEGG R00161; MetaNetX MNXR95501.
- 4 Fe2+ + 4 H+ + O2 → 4 Fe3+ + 2 H2O in the cytosol. Ferroxidase (EC 1.16.3.1), encoded by B9G79_RS12565 or B9G79_RS06210. MetaNetX MNXR2250.
- GTP + 3 H2O → 2,5-Diamino-6-hydroxy-4-(5-phosphoribosylamino)-pyrimidine + Formate + 2 H+ + Diphosphate in the cytosol. GTP cyclohydrolase II (EC 3.5.4.25), encoded by B9G79_RS04165. MetaNetX MNXR2835.
- 2,5-Diamino-6-hydroxy-4-(5-phosphoribosylamino)-pyrimidine + H2O + H+ → 5-Amino-6-(5-phosphoribosylamino)uracil + Ammonium in the cytosol. diaminohydroxyphosphoribosylaminopyrimidine deaminase (EC 3.5.4.26), encoded by B9G79_RS01785 and B9G79_RS01785. MetaNetX MNXR82287.
- 5-Amino-6-(5-phosphoribosylamino)uracil + H+ + NADPH → 5-Amino-6-(5-phosphoribitylamino)uracil + NADP+ in the cytosol. 5-amino-6-(5-phosphoribosylamino)uracil reductase (EC 1.1.1.193), encoded by B9G79_RS01785. MetaNetX MNXR745.
- ATP + GTP → AMP + Guanosine 3-diphosphate 5-triphosphate + H+ in the cytosol. GTP diphosphokinase (EC 2.7.6.5), encoded by B9G79_RS11015. MetaNetX MNXR69192.